# Nucleotide metabolism - Desulfovibrio ferrophilus
KEGG pathway dfl01232
Organism: Desulfovibrio ferrophilus (Prokaryotes > Bacteria > Thermodesulfobacteriota > Desulfovibrio)
Genes are placed on KEGG's reference pathway by orthology. The organism may not use every step.
Class: Pathway map

## Guanine ribonucleotide biosynthesis, IMP => GDP,GTP (module M00050, complete in this genome)
(1) IMP => Xanthosine 5'-phosphate. IMP + NAD+ + H2O <=> Xanthosine 5'-phosphate + NADH + H+ (R01130, EC 1.1.1.205). Catalysed by IMP dehydrogenase: DFE_1634.
(2) Xanthosine 5'-phosphate => GMP. ATP + Xanthosine 5'-phosphate + Ammonia <=> AMP + Diphosphate + GMP (R01230, EC 6.3.5.2). Catalysed by GMP synthase (glutamine-hydrolysing): DFE_1633. Alternatively: ATP + Xanthosine 5'-phosphate + L-Glutamine + H2O <=> AMP + Diphosphate + GMP + L-Glutamate (R01231, EC 6.3.5.2). Catalysed by GMP synthase (glutamine-hydrolysing): DFE_1633.
(3) GMP <=> GDP. ATP + GMP <=> ADP + GDP (R00332, EC 2.7.4.8). Catalysed by guanylate kinase: DFE_0427.
(4) GDP <=> GTP. ATP + GDP <=> ADP + GTP (R00330, EC 2.7.4.6). Catalysed by nucleoside-diphosphate kinase: ndk (DFE_1317).

## Pyrimidine ribonucleotide biosynthesis, UMP => UDP/UTP,CDP/CTP (module M00052, complete in this genome)
(1) UMP <=> UDP. ATP + UMP <=> ADP + UDP (R00158, EC 2.7.4.22). Catalysed by uridylate kinase: pyrH (DFE_1902).
(2) UDP <=> UTP. ATP + UDP <=> ADP + UTP (R00156, EC 2.7.4.6). Catalysed by nucleoside-diphosphate kinase: ndk.
(3) UTP => CTP. ATP + UTP + Ammonia <=> ADP + Orthophosphate + CTP (R00571, EC 6.3.4.2). Catalysed by CTP synthase: DFE_0841. Alternatively: ATP + UTP + L-Glutamine + H2O <=> ADP + Orthophosphate + CTP + L-Glutamate (R00573, EC 6.3.4.2). Catalysed by CTP synthase: DFE_0841.
(4) CTP <=> CDP. ATP + CDP <=> ADP + CTP (R00570, EC 2.7.4.6). Catalysed by nucleoside-diphosphate kinase: ndk.

## Adenine ribonucleotide biosynthesis, IMP => ADP,ATP (module M00049, complete in this genome)
(1) IMP => N6-(1,2-Dicarboxyethyl)-AMP. GTP + IMP + L-Aspartate <=> GDP + Orthophosphate + N6-(1,2-Dicarboxyethyl)-AMP (R01135, EC 6.3.4.4). Catalysed by adenylosuccinate synthase: DFE_2607.
(2) N6-(1,2-Dicarboxyethyl)-AMP => AMP. N6-(1,2-Dicarboxyethyl)-AMP <=> Fumarate + AMP (R01083, EC 4.3.2.2). Catalysed by adenylosuccinate lyase: DFE_2748.
(3) AMP <=> ADP. ATP + AMP <=> 2 ADP (R00127, EC 2.7.4.3). Catalysed by adenylate kinase: adk (DFE_0903).
(4) ADP <=> ATP. ATP + NDP <=> ADP + Nucleoside triphosphate (R00331, EC 2.7.4.6). Catalysed by nucleoside-diphosphate kinase: ndk.

## Deoxyribonucleotide biosynthesis, ADP/GDP/CDP/UDP => dATP/dGTP/dCTP/dUTP (module M00053, partly present)
(1) ADP => dADP. dADP + Thioredoxin disulfide + H2O <=> Thioredoxin + ADP (R02017, EC 1.17.4.1). Catalysed by ribonucleoside-diphosphate reductase alpha chain: DFE_2835.
(2) dADP <=> dATP. ATP + dADP <=> ADP + dATP (R01137, EC 2.7.4.6). Catalysed by nucleoside-diphosphate kinase: ndk.
(3) New starting compound: GDP => dGDP. dGDP + Thioredoxin disulfide + H2O <=> GDP + Thioredoxin (R02019, EC 1.17.4.1). Catalysed by ribonucleoside-diphosphate reductase alpha chain: DFE_2835.
(4) dGDP <=> dGTP. ATP + dGDP <=> ADP + dGTP (R01857, EC 2.7.4.6). Catalysed by nucleoside-diphosphate kinase: ndk.
(5) New starting compound: CDP => dCDP. dCDP + Thioredoxin disulfide + H2O <=> Thioredoxin + CDP (R02024, EC 1.17.4.1). Catalysed by ribonucleoside-diphosphate reductase alpha chain: DFE_2835.
(6) dCDP <=> dCTP. ATP + dCDP <=> ADP + dCTP (R02326, EC 2.7.4.6). Catalysed by nucleoside-diphosphate kinase: ndk.
(7) New starting compound: UDP <=> dUDP. dUDP + Thioredoxin disulfide + H2O <=> Thioredoxin + UDP (R02018, EC 1.17.4.1). Catalysed by ribonucleoside-diphosphate reductase alpha chain: DFE_2835.
(8) dUDP <=> dUTP. ATP + dUDP <=> ADP + dUTP (R02331, EC 2.7.4.6). Catalysed by nucleoside-diphosphate kinase: ndk.

## Pyrimidine deoxyribonucleotide biosynthesis, UDP => dTTP (module M00938, partly present)
(1) UDP <=> dUDP. Reaction R02018 (DFE_2835), as in step 7 of module M00053.
(2) dUDP <=> dUTP. Reaction R02331 (ndk), as in step 8 of module M00053.
(3) dUTP => dUMP. dUTP + H2O <=> dUMP + Diphosphate (R02100, EC 3.6.1.23). Catalysed by dUTP diphosphatase: DFE_1306.
(4) dUMP => dTMP. 5,10-Methylenetetrahydrofolate + dUMP + NADPH + H+ <=> Tetrahydrofolate + dTMP + NADP+ (R06613, EC 2.1.1.148). Catalysed by thymidylate synthase (FAD): DFE_0238.
(5) dTMP => dTDP. ATP + dTMP <=> ADP + dTDP (R02094, EC 2.7.4.9). Catalysed by dTMP kinase: tmk (DFE_2197).
(6) dTDP <=> dTTP. ATP + dTDP <=> ADP + dTTP (R02093, EC 2.7.4.6). Catalysed by nucleoside-diphosphate kinase: ndk.

## Adenine ribonucleotide degradation, AMP => Urate (module M00958, partly present)
(1) AMP => IMP. Reaction R00181. No gene is listed for this step.
(2) IMP => Inosine. IMP + H2O <=> Inosine + Orthophosphate (R01126, EC 3.1.3.5). Catalysed by 5'/3'-nucleotidase: DFE_1571, DFE_2195; 5'-nucleotidase / UDP-sugar diphosphatase: DFE_2460.
(3) From the substrate of step 1: AMP => Adenosine. AMP + H2O <=> Adenosine + Orthophosphate (R00183, EC 3.1.3.5). Catalysed by 5'/3'-nucleotidase: DFE_1571, DFE_2195; 5'-nucleotidase / UDP-sugar diphosphatase: DFE_2460.
(4) Adenosine => Inosine. Adenosine + H2O <=> Inosine + Ammonia (R01560, EC 3.5.4.4). Catalysed by purine-nucleoside/S-methyl-5'-thioadenosine phosphorylase / adenosine deaminase: DFE_0584.
(5) Inosine <=> Hypoxanthine. Inosine + Orthophosphate <=> Hypoxanthine + alpha-D-Ribose 1-phosphate (R01863, EC 2.4.2.1). Catalysed by purine-nucleoside phosphorylase: DFE_1379; purine-nucleoside/S-methyl-5'-thioadenosine phosphorylase / adenosine deaminase: DFE_0584.
(6) Hypoxanthine => Xanthine. Reaction R01768 or R01769. No gene is listed for this step.
(7) Xanthine => Urate. Reaction R02103 or R02107. No gene is listed for this step.

## Guanine ribonucleotide degradation, GMP => Urate (module M00959, partly present)
(1) GMP => Guanosine. GMP + H2O <=> Guanosine + Orthophosphate (R01227, EC 3.1.3.5). Catalysed by 5'/3'-nucleotidase: DFE_1571, DFE_2195; 5'-nucleotidase / UDP-sugar diphosphatase: DFE_2460.
(2) Guanosine <=> Guanine. Guanosine + Orthophosphate <=> Guanine + alpha-D-Ribose 1-phosphate (R02147, EC 2.4.2.1). Catalysed by purine-nucleoside phosphorylase: DFE_1379; purine-nucleoside/S-methyl-5'-thioadenosine phosphorylase / adenosine deaminase: DFE_0584.
(3) Guanine => Xanthine. Reaction R01676. No gene is listed for this step.
(4) Xanthine => Urate. Reaction R02103 or R02107. No gene is listed for this step.

## Further reactions
  Hypoxanthine => IMP. IMP + Diphosphate <=> Hypoxanthine + 5-Phospho-alpha-D-ribose 1-diphosphate (R01132, EC 2.4.2.8). Catalysed by hypoxanthine phosphoribosyltransferase: hpt (DFE_1139).
  dGTP => Deoxyguanosine. dGTP + H2O <=> Deoxyguanosine + Triphosphate (R01856, EC 3.1.5.1). Catalysed by dGTPase: DFE_0781.
  dGMP => Deoxyguanosine. dGMP + H2O <=> Deoxyguanosine + Orthophosphate (R01968, EC 3.1.3.5). Catalysed by 5'/3'-nucleotidase: DFE_1571, DFE_2195; 5'-nucleotidase / UDP-sugar diphosphatase: DFE_2460.
  Deoxyguanosine <=> Guanine. Deoxyguanosine + Orthophosphate <=> Guanine + 2-Deoxy-D-ribose 1-phosphate (R01969, EC 2.4.2.1). Catalysed by purine-nucleoside phosphorylase: DFE_1379.
  Guanine => GMP. GMP + Diphosphate <=> Guanine + 5-Phospho-alpha-D-ribose 1-diphosphate (R01229, EC 2.4.2.22, 2.4.2.8). Catalysed by hypoxanthine phosphoribosyltransferase: hpt; xanthine phosphoribosyltransferase: DFE_0299.
  dGMP <=> dGDP. ATP + dGMP <=> ADP + dGDP (R02090, EC 2.7.4.8). Catalysed by guanylate kinase: DFE_0427.
  Cytosine => Uracil. Cytosine + H2O <=> Uracil + Ammonia (R00974, EC 3.5.4.1). Catalysed by cytosine/creatinine deaminase: codA (DFE_1871).
  Uracil => UMP. UMP + Diphosphate <=> Uracil + 5-Phospho-alpha-D-ribose 1-diphosphate (R00966, EC 2.4.2.9). Catalysed by uracil phosphoribosyltransferase: DFE_1622; pyrimidine operon attenuation protein / uracil phosphoribosyltransferase: pyrR (DFE_0713).
  UMP => Uridine. UMP + H2O <=> Uridine + Orthophosphate (R00963, EC 3.1.3.5). Catalysed by 5'/3'-nucleotidase: DFE_1571, DFE_2195; 5'-nucleotidase / UDP-sugar diphosphatase: DFE_2460.
  CMP => Cytidine. CMP + H2O <=> Cytidine + Orthophosphate (R00511, EC 3.1.3.5). Catalysed by 5'/3'-nucleotidase: DFE_1571, DFE_2195; 5'-nucleotidase / UDP-sugar diphosphatase: DFE_2460.
  CMP <=> CDP. ATP + CMP <=> ADP + CDP (R00512, EC 2.7.4.25). Catalysed by CMP/dCMP kinase: DFE_2995.
  dCMP => dUMP. dCMP + H2O <=> dUMP + Ammonia (R01663, EC 3.5.4.12). Catalysed by dCMP deaminase: DFE_2222.
  dUMP => dUDP. ATP + dUMP <=> ADP + dUDP (R02098, EC 2.7.4.9). Catalysed by dTMP kinase: tmk.
  dUMP => Deoxyuridine. dUMP + H2O <=> Deoxyuridine + Orthophosphate (R02102, EC 3.1.3.5). Catalysed by 5'/3'-nucleotidase: DFE_1571, DFE_2195; 5'-nucleotidase / UDP-sugar diphosphatase: DFE_2460.
  dCMP => Deoxycytidine. dCMP + H2O <=> Deoxycytidine + Orthophosphate (R01664, EC 3.1.3.5). Catalysed by 5'/3'-nucleotidase: DFE_1571, DFE_2195; 5'-nucleotidase / UDP-sugar diphosphatase: DFE_2460.
  dCMP <=> dCDP. ATP + dCMP <=> ADP + dCDP (R01665, EC 2.7.4.25). Catalysed by CMP/dCMP kinase: DFE_2995.
  dTMP => Thymidine. dTMP + H2O <=> Thymidine + Orthophosphate (R01569, EC 3.1.3.5). Catalysed by 5'/3'-nucleotidase: DFE_1571, DFE_2195; 5'-nucleotidase / UDP-sugar diphosphatase: DFE_2460.
  dTTP => dTMP. dTTP + H2O <=> dTMP + Diphosphate (R11323, EC 3.6.1.9, 3.6.1.-). Catalysed by nucleoside triphosphate diphosphatase: DFE_2993; nucleoside triphosphate pyrophosphatase: DFE_1605.
  Adenosine <=> AMP. ATP + Adenosine <=> ADP + AMP (R00185, EC 2.7.1.20). Catalysed by adenosine kinase: DFE_1619.
  Adenosine <=> Adenine. Adenosine + Orthophosphate <=> Adenine + alpha-D-Ribose 1-phosphate (R01561, EC 2.4.2.1). Catalysed by purine-nucleoside phosphorylase: DFE_1379; purine-nucleoside/S-methyl-5'-thioadenosine phosphorylase / adenosine deaminase: DFE_0584.
  Xanthine => Xanthosine 5'-phosphate. Xanthosine 5'-phosphate + Diphosphate <=> Xanthine + 5-Phospho-alpha-D-ribose 1-diphosphate (R02142, EC 2.4.2.22, 2.4.2.8). Catalysed by hypoxanthine phosphoribosyltransferase: hpt; xanthine phosphoribosyltransferase: DFE_0299.
  Xanthosine 5'-phosphate => Xanthosine. Xanthosine 5'-phosphate + H2O <=> Xanthosine + Orthophosphate (R02719, EC 3.1.3.5). Catalysed by 5'/3'-nucleotidase: DFE_1571, DFE_2195; 5'-nucleotidase / UDP-sugar diphosphatase: DFE_2460.
  Xanthosine <=> Xanthine. Xanthosine + Orthophosphate <=> Xanthine + alpha-D-Ribose 1-phosphate (R02297, EC 2.4.2.1). Catalysed by purine-nucleoside phosphorylase: DFE_1379.
  ATP => AMP. ATP + H2O <=> AMP + Diphosphate (R00087, EC 3.6.1.9). Catalysed by nucleoside triphosphate diphosphatase: DFE_2993.
  ATP => dATP. ATP + Formate <=> dATP + CO2 + H2O (R11634, EC 1.1.98.6). Catalysed by ribonucleoside-triphosphate reductase (formate): DFE_0010, DFE_3257.
  GTP => GMP. GTP + H2O <=> GMP + Diphosphate (R00426, EC 3.6.1.9). Catalysed by nucleoside triphosphate diphosphatase: DFE_2993.
  GTP => dGTP. GTP + Formate <=> dGTP + CO2 + H2O (R11633, EC 1.1.98.6). Catalysed by ribonucleoside-triphosphate reductase (formate): DFE_0010, DFE_3257.
  UTP => UMP. UTP + H2O <=> UMP + Diphosphate (R00662, EC 3.6.1.9, 3.6.1.-). Catalysed by nucleoside triphosphate diphosphatase: DFE_2993; nucleoside triphosphate pyrophosphatase: DFE_1605.
  UTP => dUTP. UTP + Formate <=> dUTP + CO2 + H2O (R11635, EC 1.1.98.6). Catalysed by ribonucleoside-triphosphate reductase (formate): DFE_0010, DFE_3257.
  CTP => CMP. CTP + H2O <=> CMP + Diphosphate (R00515, EC 3.6.1.9, 3.6.1.-). Catalysed by nucleoside triphosphate diphosphatase: DFE_2993; nucleoside triphosphate pyrophosphatase: DFE_1605.
  CTP => dCTP. CTP + Formate <=> dCTP + CO2 + H2O (R11636, EC 1.1.98.6). Catalysed by ribonucleoside-triphosphate reductase (formate): DFE_0010, DFE_3257.
  XTP => Xanthosine 5'-phosphate. XTP + H2O <=> Xanthosine 5'-phosphate + Diphosphate (R02720, EC 3.6.1.66). Catalysed by XTP/dITP diphosphohydrolase: DFE_3190.
  dIDP <=> dITP. ATP + dIDP <=> ADP + dITP (R03530, EC 2.7.4.6). Catalysed by nucleoside-diphosphate kinase: ndk.
  dITP => 2'-Deoxyinosine 5'-phosphate. dITP + H2O <=> 2'-Deoxyinosine 5'-phosphate + Diphosphate (R03531, EC 3.6.1.66). Catalysed by XTP/dITP diphosphohydrolase: DFE_3190.
  2'-Deoxyinosine 5'-phosphate => Deoxyinosine. 2'-Deoxyinosine 5'-phosphate + H2O <=> Deoxyinosine + Orthophosphate (R12958, EC 3.1.3.5). Catalysed by 5'/3'-nucleotidase: DFE_1571, DFE_2195; 5'-nucleotidase / UDP-sugar diphosphatase: DFE_2460.
  Deoxyinosine <=> Hypoxanthine. Deoxyinosine + Orthophosphate <=> Hypoxanthine + 2-Deoxy-D-ribose 1-phosphate (R02748, EC 2.4.2.1). Catalysed by purine-nucleoside phosphorylase: DFE_1379.
  IDP <=> ITP. ATP + IDP <=> ADP + ITP (R00722, EC 2.7.4.6). Catalysed by nucleoside-diphosphate kinase: ndk.
  dAMP <=> dADP. ATP + dAMP <=> ADP + dADP (R01547, EC 2.7.4.3). Catalysed by adenylate kinase: adk.
  dAMP => Deoxyadenosine. dAMP + H2O <=> Deoxyadenosine + Orthophosphate (R02088, EC 3.1.3.5). Catalysed by 5'/3'-nucleotidase: DFE_1571, DFE_2195; 5'-nucleotidase / UDP-sugar diphosphatase: DFE_2460.
  Deoxyadenosine <=> Adenine. Deoxyadenosine + Orthophosphate <=> Adenine + 2-Deoxy-D-ribose 1-phosphate (R02557, EC 2.4.2.1). Catalysed by purine-nucleoside phosphorylase: DFE_1379.

## Modules complete in this genome
  Adenine ribonucleotide biosynthesis, IMP => ADP,ATP (M00049)
  Guanine ribonucleotide biosynthesis, IMP => GDP,GTP (M00050)
  Pyrimidine ribonucleotide biosynthesis, UMP => UDP/UTP,CDP/CTP (M00052)
